Organism: Saccharomyces cerevisiae
Category: Metabolite Pathway / Metabolic

Description
The biosynthesis of cardiolipin (CL) begins in the endoplasmic reticulum. Glycerone phosphate interacts with an NADPH resulting in the release of NADP and glycerol 3-phosphate. Glycerol 3-phosphate reacts with glycerol-3-phosphate O-acyltransferase resulting in the release of 1-acyl-sn-glycerol 3-phosphate (lysophosphatidic acid or LysoPA). The resulting compound reacts with an acyl-CoA via lysophosphatidate acyltransferase, resulting in the release of a phosphatidic acid (PA or 1,2-diacyl-sn-glycerol 3-phosphate). Phosphatidic acid is transported to the mitochondrial outer membrane. Once in, it gets transported into the mitochondrial inner membrane. The phosphatidic acid reacts with cytidine triphosphate through a phosphatidate cytidyltransferase resulting in the release of a CDP-diacylglycerol (CDP-DG). The resulting compound reacts with a glycerol 3-phosphate through a CDP-diacylglycerol-glycerol-3-phosphate 3-phosphatidyltransferase resulting in the release of cytidine monophosphate and phosphatidylglycerophosphate (PGP). PGP reacts with phosphatidylglycerophosphatase GEP4 resulting in the release of phosphatidylglycerol (PG). PG reacts with a CDP-DG through a cardiolipin synthase resulting in the release of CL and cytidine monophosphate. Cardiolipin remodelling begins with the removal of an acyl chain to form 1-monolysocardiolipin (1-MLCL) via the lipase Cld1p. This is followed by the enzyme Taz1p transferring an acyl chain from a phospholipid (e.g. phosphatidylcholine) to reform cardiolipin.

Reactions and transport
1. Hydrogen Ion + Glycerone phosphate + NADPH => NADP + Glycerol 3-phosphate
2. (2E)-Hexadecenoyl-CoA + Glycerol 3-phosphate => Coenzyme A + 1-palmitoylglycerol 3-phosphate; catalyst: Glycerol-3-phosphate O-acyltransferase (GPT2, SCT1)
3. Palmityl-CoA + 1-palmitoylglycerol 3-phosphate => Coenzyme A + PA(14:1(9Z)/14:1(11Z)); catalyst: oleoyl-CoA: lysophosphatidate acyltransferase (LOA1, ALE1, TGL4, SLC1, TGL5)
4. Transport: PA(14:1(9Z)/14:1(11Z)) [Endoplasmic Reticulum] => PA(14:1(9Z)/14:1(11Z)) [Mitochondrial Outer Membrane]; transporter: ERMES COMPLEX (MMM1, MDM12, MDM10, MDM34)
5. Transport: PA(14:1(9Z)/14:1(11Z)) [Mitochondrial Outer Membrane] => PA(14:1(9Z)/14:1(11Z)) [Inner Membrane]; transporter: Ups1/Mdm35p heterodimer (UPS1, MDM35)
6. Cytidine triphosphate + Hydrogen Ion + PA(14:1(9Z)/14:1(11Z)) => CDP-DG(14:1(9Z)/14:1(11Z)) + Pyrophosphate; catalyst: Phosphatidate cytidylyltransferase (CDS1, TAM41); EC 2.7.7.41
7. CDP-DG(14:1(9Z)/14:1(11Z)) + Glycerol 3-phosphate => Cytidine monophosphate + PGP(16:0/16:0) + Hydrogen Ion; catalyst: CDP-diacylglycerol--glycerol-3-phosphate 3-phosphatidyltransferase (PGS1); EC 2.7.8.5
8. Water + PGP(16:0/16:0) => PG(16:0/16:0) + Phosphate; catalyst: Phosphatidylglycerophosphatase GEP4, mitochondrial (GEP4); EC 3.1.3.27
9. PG(16:0/16:0) + CDP-DG(15:1(11Z)/29:0) => Cytidine monophosphate + CL(14:1(9Z)/14:1(11Z)/15:1(11Z)/29:0) + Hydrogen Ion; catalyst: Cardiolipin synthase (CMP-forming) (CRD1); EC 2.7.8.41
10. CL(14:1(9Z)/14:1(11Z)/15:1(11Z)/29:0) => CL(14:1(9Z)/14:1(11Z)/15:1(11Z)/29:0) (the change is not specified)
11. CL(14:1(9Z)/14:1(11Z)/15:1(11Z)/29:0) => 1-MLCL(0:0/16:0/16:0/16:0); catalyst: lipase Cldp1 (CENPK1137D_3078)
12. 1-MLCL(0:0/16:0/16:0/16:0) => 2-MLCL(16:0/16:0/16:0/0:0)
13. 2-MLCL(16:0/16:0/16:0/0:0) => 2-MLCL(16:0/16:0/16:0/0:0) (the change is not specified)
14. 2-MLCL(16:0/16:0/16:0/0:0) => CL(14:1(9Z)/14:1(11Z)/15:1(11Z)/29:0); catalyst: transacylase Taz1p (CENPK1137D_1833)

Proteins
Glycerol-3-phosphate O-acyltransferase 2 (GPT2, P36148); Glycerol-3-phosphate O-acyltransferase 1 (SCT1, P32784); acyl-CoA:lyso-phospholipid acyltransferase (ALE1, Q08548); Probable 1-acyl-sn-glycerol-3-phosphate acyltransferase (SLC1, P33333); Lipase 4 (TGL4, P36165); Lysophosphatidic acid:oleoyl-CoA acyltransferase 1 (LOA1, Q06508); Lipase 5 (TGL5, Q12043); CDP-diacylglycerol--glycerol-3-phosphate 3-phosphatidyltransferase (PGS1, P25578); Phosphatidate cytidylyltransferase, mitochondrial (TAM41, P53230); Phosphatidylglycerophosphatase GEP4, mitochondrial (GEP4, P38812); Protein UPS1, mitochondrial (UPS1, Q05776); Mitochondrial distribution and morphology protein 34 (MDM34, P53083); Phosphatidate cytidylyltransferase (CDS1, P38221); Mitochondrial distribution and morphology protein 35 (MDM35, O60200); Maintenance of mitochondrial morphology protein 1 (MMM1, P41800); Mitochondrial distribution and morphology protein 10 (MDM10, P18409); Mitochondrial distribution and morphology protein 12 (MDM12, Q92328); Cardiolipin synthase (CMP-forming) (CRD1, Q07560); lipase Cldp1 (CENPK1137D_3078, N1P9W4); transacylase Taz1p (CENPK1137D_1833, N1NWI7)

Metabolites
(2E)-Hexadecenoyl-CoA; 1-MLCL(0:0/16:0/16:0/16:0); 1-palmitoylglycerol 3-phosphate; 2-MLCL(16:0/16:0/16:0/0:0); CDP-DG(14:1(9Z)/14:1(11Z)); CDP-DG(15:1(11Z)/29:0); CL(14:1(9Z)/14:1(11Z)/15:1(11Z)/29:0); Coenzyme A; Cytidine monophosphate; Cytidine triphosphate; Glycerol 3-phosphate; Glycerone phosphate; Hydrogen Ion; NADP; NADPH; PA(14:1(9Z)/14:1(11Z)); PG(16:0/16:0); PGP(16:0/16:0); Palmityl-CoA; Phosphate; Pyrophosphate; Water

References
PMID 8196651, PMID 7961476, PMID 15210723, PMID 7476212, PMID 8789261, PMID 9169874, PMID 11544256, PMID 8196765, PMID 24374639, PMID 7608137, PMID 1332308, PMID 8972579, PMID 8203164

Pathway: Cardiolipin Biosynthesis CL(14:1(9Z)/14:1(11Z)/15:1(11Z)/29:0) (SMP0009540, PW010398)